# Metabolic pathways - Poecilia formosa (Amazon molly) (part 11 of 14)
KEGG pathway pfor01100
Organism: Poecilia formosa (Amazon molly) (Eukaryotes > Animals > Fishes > other Teleostei)
Genes are placed on KEGG's reference pathway by orthology. The organism may not use every step.

[Further reactions]
* Phytosphingosine <=> Phytoceramide. Phytoceramide + H2O <=> Fatty acid + Phytosphingosine (R06528, EC 3.5.1.23). Catalysed by acid ceramidase: asah1b; neutral ceramidase: 103133054, 103152900.
* N-Acylsphingosine <=> Ceramide 1-phosphate. ATP + N-Acylsphingosine <=> ADP + Ceramide 1-phosphate (R01495, EC 2.7.1.138). Catalysed by ceramide kinase: 103141165, 103149365, cerk (103155970).
* N-Acylsphingosine <=> Sphingosine. Acyl-CoA + Sphingosine <=> CoA + N-Acylsphingosine (R01496, EC 2.3.1.291, 2.3.1.297, 2.3.1.298, 2.3.1.299). Catalysed by sphingoid base N-stearoyltransferase: cers1; sphingoid base N-palmitoyltransferase: cers6, cers5, 103145066; very-long-chain ceramide synthase: 103136618, cers4a, 103140890, cers2a, 103146996; very-long-chain ceramide synthase / ultra-long-chain ceramide synthase: cers3b, cers3a.
* Sphingosine <=> Psychosine. UDP-alpha-D-galactose + Sphingosine <=> UDP + Psychosine (R01928, EC 2.4.1.47). Catalysed by ceramide galactosyltransferase: ugt8, 103137940.
* Sphingosine <=> Sphingosine 1-phosphate. Sphingosine 1-phosphate + H2O <=> Sphingosine + Orthophosphate (R06521, EC 3.1.3.4). Catalysed by phospholipid phosphatase: plpp3, 103140044, 103141771, plpp2b, plpp1a, plpp2a, ppap2d, 103154151; sphingosine-1-phosphate phosphatase 1: 103147754; sphingosine-1-phosphate phosphotase 2: sgpp2.
* Sphingosine <=> Psychosine. Psychosine + H2O <=> D-Galactose + Sphingosine (R13179, EC 3.2.1.46). Catalysed by galactosylceramidase: galcb (103138759).
* N-Acylsphingosine <=> Glucosylceramide. Glucosylceramide + H2O <=> D-Glucose + N-Acylsphingosine (R01498, EC 3.2.1.45). Catalysed by glucosylceramidase: gba1 (103140775); non-lysosomal glucosylceramidase: gba2 (103145957).
* N-Acylsphingosine <=> Sphingomyelin. Sphingomyelin + H2O <=> N-Acylsphingosine + Choline phosphate (R02541, EC 3.1.4.12). Catalysed by sphingomyelin phosphodiesterase: smpd1 (103140580); sphingomyelin phosphodiesterase 2: smpd2b (103134600); sphingomyelin phosphodiesterase 3: smpd3 (103142446), smpd5 (103150362); sphingomyelin phosphodiesterase 4: smpd4 (103132503); ectonucleotide pyrophosphatase/phosphodiesterase family member 7: 103130418, enpp7 (103146901).
* N-Acylsphingosine <=> Galactosylceramide. Galactosylceramide + H2O <=> D-Galactose + N-Acylsphingosine (R03617, EC 3.2.1.46). Catalysed by galactosylceramidase: galcb.
* Galactosylceramide <=> GM4. Galactosylceramide + N-Acetylneuraminate <=> GM4 + H2O (R04018, EC 3.2.1.18). Catalysed by sialidase-1: neu1 (103133094), neu1 (103154582); sialidase-2/3/4: 103132482, neu4 (103136352), 103137727, 103141778, 103151754, 103151756, 103155558, 103155579, 103155580.
* Galactosylceramide <=> Sulfatide. Sulfatide + H2O <=> Galactosylceramide + Sulfate (R04856, EC 3.1.6.8). Catalysed by arylsulfatase A: arsa (103133745).
* N-Acylsphingosine <=> Ceramide 1-phosphate. Ceramide 1-phosphate + H2O <=> N-Acylsphingosine + Orthophosphate (R06522, EC 3.1.3.4). Catalysed by phospholipid phosphatase: plpp3, 103140044, 103141771, plpp2b, plpp1a, plpp2a, ppap2d, 103154151; sphingosine-1-phosphate phosphatase 1: 103147754; sphingosine-1-phosphate phosphotase 2: sgpp2.
* N-Acylsphingosine <=> Sphingomyelin. N-Acylsphingosine + Phosphatidylcholine <=> Sphingomyelin + 1,2-Diacyl-sn-glycerol (R08969, EC 2.7.8.27). Catalysed by sphingomyelin synthase / ceramide phosphoethanolamine synthase / phosphatidylethanolamine phospholipase C: sgms1a (103133524), sgms2a (103143902), 103149064.
* S-(Hydroxymethyl)glutathione <=> S-Formylglutathione. S-(Hydroxymethyl)glutathione + NAD+ <=> S-Formylglutathione + NADH + H+ (R06983, EC 1.1.1.284). Catalysed by S-(hydroxymethyl)glutathione dehydrogenase / alcohol dehydrogenase: 103132123, 103132124, 103132667, 103137351, 103137353.
* S-Formylglutathione <=> Formate. S-Formylglutathione + H2O <=> Formate + Glutathione (R00527, EC 3.1.2.12). Catalysed by S-formylglutathione hydrolase: esd (103130605).
* (GlcNAc)2 (Man)5 (Asn)1 <=> (GlcNAc)3 (Man)5 (Asn)1. UDP-N-acetyl-D-glucosamine + G00012 <=> UDP + G00013 (R05983, EC 2.4.1.101). Catalysed by alpha-1,3-mannosyl-glycoprotein beta-1,2-N-acetylglucosaminyltransferase: mgat1b (103130700), mgat1a (103154658).
* (GalNAc)2 (GlcA)1 (S)2 <=> DWA-2. G12336 + H2O <=> DWA-2 + N-Acetylgalactosamine 4-sulfate (R07825, EC 3.2.1.35). Catalysed by hyaluronoglucosaminidase: hyal2a, hyal1, 103137977, 103138453, 103138462, hyal4, hyal6, spam1, 103154001, hyal3.
* Molybdoenzyme molybdenum cofactor <=> Thio-molybdenum cofactor. Molybdoenzyme molybdenum cofactor + L-Cysteine + Reduced acceptor + H+ <=> Thio-molybdenum cofactor + L-Alanine + H2O + Acceptor (R11583, EC 2.8.1.9). Catalysed by molybdenum cofactor sulfurtransferase: mocos (103130016).
* Dopamine <=> 3,4-Dihydroxyphenylacetaldehyde. Dopamine + H2O + Oxygen <=> 3,4-Dihydroxyphenylacetaldehyde + Ammonia + Hydrogen peroxide (R04300, EC 1.4.3.21, 1.4.3.4). Catalysed by monoamine oxidase: 103144561, maoa; primary-amine oxidase: aoc2.
* Dopamine <=> 3-Methoxytyramine. S-Adenosyl-L-methionine + Dopamine <=> S-Adenosyl-L-homocysteine + 3-Methoxytyramine (R04301, EC 2.1.1.6). Catalysed by catechol O-methyltransferase: tomt (103146310), comtb (103147334).
* 3-Methoxytyramine <=> 3-Methoxy-4-hydroxyphenylacetaldehyde. 3-Methoxytyramine + H2O + Oxygen <=> 3-Methoxy-4-hydroxyphenylacetaldehyde + Hydrogen peroxide + Ammonia (R04890, EC 1.4.3.4). Catalysed by monoamine oxidase: 103144561, maoa.
* 3-Methoxy-4-hydroxyphenylacetaldehyde <=> Homovanillate. 3-Methoxy-4-hydroxyphenylacetaldehyde + NAD+ + H2O <=> Homovanillate + NADH + H+ (R04888, EC 1.2.1.5). Catalysed by aldehyde dehydrogenase (NAD(P)+): aldh3b4, aldh3b1.
* Homovanillate <=> 3,4-Dihydroxyphenylacetate. S-Adenosyl-L-methionine + 3,4-Dihydroxyphenylacetate <=> S-Adenosyl-L-homocysteine + Homovanillate (R03304, EC 2.1.1.6). Catalysed by catechol O-methyltransferase: tomt, comtb.
* 3-Methoxy-4-hydroxyphenylacetaldehyde <=> Homovanillate. 3-Methoxy-4-hydroxyphenylacetaldehyde + NADP+ + H2O <=> Homovanillate + NADPH + H+ (R04889, EC 1.2.1.5). Catalysed by aldehyde dehydrogenase (NAD(P)+): aldh3b4, aldh3b1.
* gamma-L-Glutamyl-L-cysteine <=> 5-Oxoproline + L-Cysteine (R02743, EC 4.3.2.9). Catalysed by gamma-glutamylcyclotransferase: ggctb (103129844), ggcta (103135107).
* 5-Oxoproline <=> L-Glutamate. ATP + 5-Oxoproline + 2 H2O <=> ADP + Orthophosphate + L-Glutamate (R00251, EC 3.5.2.9). Catalysed by 5-oxoprolinase (ATP-hydrolysing): oplah (103135234).
* Propanoate <=> Propanoyl-CoA. ATP + Propanoate + CoA <=> AMP + Diphosphate + Propanoyl-CoA (R00925, EC 6.2.1.1, 6.2.1.17). Catalysed by acetyl-CoA synthetase: 103131337, acss2, acss1, acss2l; propionyl-CoA synthetase: acss3 (103140241).
* D-Tagatose 6-phosphate <=> D-Tagatose 1,6-bisphosphate. D-Tagatose 6-phosphate + ATP <=> D-Tagatose 1,6-bisphosphate + ADP (R03236, EC 2.7.1.11). Catalysed by 6-phosphofructokinase 1: 103137958, 103138027, pfkma, pfkpa, pfkmb, pfkla.
* D-Tagatose 6-phosphate <=> D-Tagatose 1,6-bisphosphate. CTP + D-Tagatose 6-phosphate <=> CDP + D-Tagatose 1,6-bisphosphate (R03237, EC 2.7.1.11). Catalysed by 6-phosphofructokinase 1: 103137958, 103138027, pfkma, pfkpa, pfkmb, pfkla.
* D-Tagatose 6-phosphate <=> D-Tagatose 1,6-bisphosphate. UTP + D-Tagatose 6-phosphate <=> UDP + D-Tagatose 1,6-bisphosphate (R03238, EC 2.7.1.11). Catalysed by 6-phosphofructokinase 1: 103137958, 103138027, pfkma, pfkpa, pfkmb, pfkla.
* D-Tagatose 6-phosphate <=> D-Tagatose 1,6-bisphosphate. ITP + D-Tagatose 6-phosphate <=> IDP + D-Tagatose 1,6-bisphosphate (R03239, EC 2.7.1.11). Catalysed by 6-phosphofructokinase 1: 103137958, 103138027, pfkma, pfkpa, pfkmb, pfkla.
* D-myo-Inositol 1,4,5-trisphosphate <=> 1D-myo-Inositol 1,4-bisphosphate. D-myo-Inositol 1,4,5-trisphosphate + H2O <=> 1D-myo-Inositol 1,4-bisphosphate + Orthophosphate (R03394, EC 3.1.3.56). Catalysed by inositol polyphosphate 5-phosphatase INPP5A: inpp5l, inpp5a; inositol polyphosphate 5-phosphatase INPP5J/K: inpp5kb, 103145212, inpp5ja, inpp5jb.
* 1D-myo-Inositol 1,4-bisphosphate <=> myo-Inositol 4-phosphate. 1D-myo-Inositol 1,4-bisphosphate + H2O <=> myo-Inositol 4-phosphate + Orthophosphate (R03393, EC 3.1.3.57). Catalysed by inositol polyphosphate 1-phosphatase: inpp1.
* myo-Inositol 4-phosphate <=> myo-Inositol. myo-Inositol 4-phosphate + H2O <=> myo-Inositol + Orthophosphate (R01186, EC 3.1.3.25). Catalysed by myo-inositol-1(or 4)-monophosphatase: 103129953, 103147557, impa2.
* D-myo-Inositol 1,4,5-trisphosphate <=> 1D-myo-Inositol 1,3,4,5-tetrakisphosphate. 1D-myo-Inositol 1,3,4,5-tetrakisphosphate + H2O <=> D-myo-Inositol 1,4,5-trisphosphate + Orthophosphate (R03434, EC 3.1.3.62). Catalysed by multiple inositol-polyphosphate phosphatase / 2,3-bisphosphoglycerate 3-phosphatase: minpp1, 103132329, 103133525, minpp1a.
* 1D-myo-Inositol 1,3,4,5-tetrakisphosphate <=> 1D-myo-Inositol 1,3,4-trisphosphate. ATP + 1D-myo-Inositol 1,3,4-trisphosphate <=> ADP + 1D-myo-Inositol 1,3,4,5-tetrakisphosphate (R03428, EC 2.7.1.159). Catalysed by inositol-1,3,4-trisphosphate 5/6-kinase / inositol-tetrakisphosphate 1-kinase: itpk1b.
* D-myo-Inositol 1,4,5-trisphosphate <=> 1D-myo-Inositol 1,4,5,6-tetrakisphosphate. ATP + D-myo-Inositol 1,4,5-trisphosphate <=> ADP + 1D-myo-Inositol 1,4,5,6-tetrakisphosphate (R05800, EC 2.7.1.151). Catalysed by inositol-polyphosphate multikinase: ipmkb, 103144755.
* 1D-myo-Inositol 1,4,5,6-tetrakisphosphate <=> 1D-myo-Inositol 1,3,4,5,6-pentakisphosphate. ATP + 1D-myo-Inositol 1,4,5,6-tetrakisphosphate <=> ADP + 1D-myo-Inositol 1,3,4,5,6-pentakisphosphate (R05801, EC 2.7.1.151). Catalysed by inositol-polyphosphate multikinase: ipmkb, 103144755.
* Putrescine <=> 4-Aminobutyraldehyde. Putrescine + Oxygen + H2O <=> 4-Aminobutyraldehyde + Ammonia + Hydrogen peroxide (R01151, EC 1.4.3.22). Catalysed by diamine oxidase: aoc1.
* 4-Aminobutyraldehyde <=> 4-Aminobutanoate. 4-Aminobutyraldehyde + NADP+ + H2O <=> 4-Aminobutanoate + NADPH + H+ (R01986, EC 1.2.1.3). Catalysed by aldehyde dehydrogenase (NAD+): aldh3a2b, 103147307, aldh16a1, aldh2; aldehyde dehydrogenase family 9 member A1: aldh9a1a.1, aldh9a1b; aldehyde dehydrogenase family 7 member A1: aldh7a1.
* 4-Aminobutyraldehyde <=> 4-Aminobutanoate. 4-Aminobutyraldehyde + NAD+ + H2O <=> 4-Aminobutanoate + NADH + H+ (R02549, EC 1.2.1.3). Catalysed by aldehyde dehydrogenase (NAD+): aldh3a2b, 103147307, aldh16a1, aldh2; aldehyde dehydrogenase family 9 member A1: aldh9a1a.1, aldh9a1b; aldehyde dehydrogenase family 7 member A1: aldh7a1.
* N-Methylputrescine <=> 1-Methylpyrrolinium. N-Methylputrescine + Oxygen + H+ <=> 1-Methylpyrrolinium + Hydrogen peroxide + Ammonia (R04027, EC 1.4.3.21). Catalysed by primary-amine oxidase: aoc2.
* Putrescine <=> N-Acetylputrescine. Acetyl-CoA + Putrescine <=> CoA + N-Acetylputrescine (R01154, EC 2.3.1.57). Catalysed by diamine N-acetyltransferase: sat1 (103130053), sat2 (103137561), 103141558, 103145652, 103145654.
* Spermidine <=> Spermine. S-Adenosylmethioninamine + Spermidine <=> 5'-Methylthioadenosine + Spermine (R02869, EC 2.5.1.22). Catalysed by spermine synthase: sms (103141419).
* 5-Hydroxy-L-tryptophan <=> 5-Hydroxy-N-formylkynurenine. 5-Hydroxy-L-tryptophan + Oxygen <=> 5-Hydroxy-N-formylkynurenine (R02702, EC 1.13.11.52). Catalysed by indoleamine 2,3-dioxygenase: 103133561, ido1.
* 5-Hydroxy-N-formylkynurenine <=> 5-Hydroxykynurenine. 5-Hydroxy-N-formylkynurenine + H2O <=> 5-Hydroxykynurenine + Formate (R04911, EC 3.5.1.9). Catalysed by arylformamidase: afmid.
* L-Noradrenaline <=> 3,4-Dihydroxymandelaldehyde. L-Noradrenaline + H2O + Oxygen <=> 3,4-Dihydroxymandelaldehyde + Ammonia + Hydrogen peroxide (R02532, EC 1.4.3.4). Catalysed by monoamine oxidase: 103144561, maoa.
* 3,4-Dihydroxymandelaldehyde <=> L-Adrenaline. L-Adrenaline + H2O + Oxygen <=> 3,4-Dihydroxymandelaldehyde + Methylamine + Hydrogen peroxide (R02919, EC 1.4.3.4). Catalysed by monoamine oxidase: 103144561, maoa.
* L-Adrenaline <=> L-Metanephrine. S-Adenosyl-L-methionine + L-Adrenaline <=> S-Adenosyl-L-homocysteine + L-Metanephrine (R02920, EC 2.1.1.6). Catalysed by catechol O-methyltransferase: tomt, comtb.
* L-Metanephrine <=> 3-Methoxy-4-hydroxyphenylglycolaldehyde. L-Metanephrine + H2O + Oxygen <=> 3-Methoxy-4-hydroxyphenylglycolaldehyde + Hydrogen peroxide + Methylamine (R04894, EC 1.4.3.4). Catalysed by monoamine oxidase: 103144561, maoa.
* 3-Methoxy-4-hydroxyphenylglycolaldehyde <=> 3-Methoxy-4-hydroxymandelate. 3-Methoxy-4-hydroxyphenylglycolaldehyde + NAD+ + H2O <=> 3-Methoxy-4-hydroxymandelate + NADH + H+ (R04891, EC 1.2.1.5). Catalysed by aldehyde dehydrogenase (NAD(P)+): aldh3b4, aldh3b1.
* 3-Methoxy-4-hydroxyphenylglycolaldehyde <=> 3-Methoxy-4-hydroxymandelate. 3-Methoxy-4-hydroxyphenylglycolaldehyde + NADP+ + H2O <=> 3-Methoxy-4-hydroxymandelate + NADPH + H+ (R04892, EC 1.2.1.5). Catalysed by aldehyde dehydrogenase (NAD(P)+): aldh3b4, aldh3b1.
* 3,4-Dihydroxymandelaldehyde <=> 3,4-Dihydroxyphenylethyleneglycol. 3,4-Dihydroxyphenylethyleneglycol + NAD+ <=> 3,4-Dihydroxymandelaldehyde + NADH + H+ (R04880, EC 1.1.1.1). Catalysed by S-(hydroxymethyl)glutathione dehydrogenase / alcohol dehydrogenase: 103132123, 103132124, 103132667, 103137351, 103137353.
* 3,4-Dihydroxyphenylethyleneglycol <=> 3-Methoxy-4-hydroxyphenylethyleneglycol. S-Adenosyl-L-methionine + 3,4-Dihydroxyphenylethyleneglycol <=> S-Adenosyl-L-homocysteine + 3-Methoxy-4-hydroxyphenylethyleneglycol (R04881, EC 2.1.1.6). Catalysed by catechol O-methyltransferase: tomt, comtb.
* 3,4-Dihydroxymandelaldehyde <=> 3,4-Dihydroxymandelate. 3,4-Dihydroxymandelaldehyde + NAD+ + H2O <=> 3,4-Dihydroxymandelate + NADH + H+ (R04882, EC 1.2.1.5). Catalysed by aldehyde dehydrogenase (NAD(P)+): aldh3b4, aldh3b1.
* 3,4-Dihydroxymandelate <=> 3-Methoxy-4-hydroxymandelate. S-Adenosyl-L-methionine + 3,4-Dihydroxymandelate <=> S-Adenosyl-L-homocysteine + 3-Methoxy-4-hydroxymandelate (R04887, EC 2.1.1.6). Catalysed by catechol O-methyltransferase: tomt, comtb.
* 3,4-Dihydroxymandelaldehyde <=> 3,4-Dihydroxymandelate. 3,4-Dihydroxymandelaldehyde + NADP+ + H2O <=> 3,4-Dihydroxymandelate + NADPH + H+ (R04883, EC 1.2.1.5). Catalysed by aldehyde dehydrogenase (NAD(P)+): aldh3b4, aldh3b1.
* L-Noradrenaline <=> L-Normetanephrine. S-Adenosyl-L-methionine + L-Noradrenaline <=> S-Adenosyl-L-homocysteine + L-Normetanephrine (R02534, EC 2.1.1.6). Catalysed by catechol O-methyltransferase: tomt, comtb.
* L-Normetanephrine <=> 3-Methoxy-4-hydroxyphenylglycolaldehyde. L-Normetanephrine + H2O + Oxygen <=> 3-Methoxy-4-hydroxyphenylglycolaldehyde + Ammonia + Hydrogen peroxide (R04893, EC 1.4.3.4). Catalysed by monoamine oxidase: 103144561, maoa.
* L-Glutamate 5-semialdehyde <=> L-Glutamate. L-Glutamate 5-semialdehyde + NAD+ + H2O <=> L-Glutamate + NADH + H+ (R00245, EC 1.2.1.88). Catalysed by 1-pyrroline-5-carboxylate dehydrogenase: aldh4a1.
* 3'-Phosphoadenylyl sulfate <=> Adenylyl sulfate. 3'-Phosphoadenylyl sulfate + H2O <=> Adenylyl sulfate + Orthophosphate (R00508, EC 3.1.3.7). Catalysed by 3'(2'), 5'-bisphosphate nucleotidase: bpnt1 (103132675); Golgi-resident PAP phosphatase: bpnt2 (103146978).
* D-Galactose <=> Galactitol. D-Galactose + NADH + H+ <=> Galactitol + NAD+ (R01093, EC 1.1.1.21). Catalysed by aldehyde reductase: 103129496.
* D-Galactose <=> Galactitol. D-Galactose + NADPH + H+ <=> Galactitol + NADP+ (R01095, EC 1.1.1.21). Catalysed by aldehyde reductase: 103129496.
* UDP-alpha-D-galactose <=> Lactose. UDP-alpha-D-galactose + D-Glucose <=> UDP + Lactose (R00503, EC 2.4.1.22). Catalysed by beta-1,4-galactosyltransferase 1: 103130223, 103131055, 103131056, 103135266, b4galt1l; beta-1,4-galactosyltransferase 2: b4galt2.
* Lactose <=> alpha-D-Glucose + D-Galactose. Lactose + H2O <=> alpha-D-Glucose + D-Galactose (R01678, EC 3.2.1.108, 3.2.1.23). Catalysed by lactase-phlorizin hydrolase: lct (103152094), 103153521; beta-galactosidase: 103137808, 103148459.
* Raffinose <=> Sucrose. Raffinose + H2O <=> D-Galactose + Sucrose (R01103, EC 3.2.1.22). Catalysed by alpha-galactosidase: gla (103151721).
* Melibiose <=> D-Glucose. Melibiose + H2O <=> D-Galactose + D-Glucose (R01101, EC 3.2.1.22). Catalysed by alpha-galactosidase: gla.
* D-Gal alpha 1->6D-Gal alpha 1->6D-Glucose <=> D-Galactose. D-Gal alpha 1->6D-Gal alpha 1->6D-Glucose + H2O <=> D-Galactose + Melibiose (R05549, EC 3.2.1.22). Catalysed by alpha-galactosidase: gla.
* Raffinose <=> Stachyose. Stachyose + H2O <=> Raffinose + D-Galactose (R03634, EC 3.2.1.22). Catalysed by alpha-galactosidase: gla.
* 1-Alkyl-2-acylglycerol <=> 1-Alkyl-2-acylglycerophosphoethanolamine. CDP-ethanolamine + 1-Alkyl-2-acylglycerol <=> CMP + 1-Alkyl-2-acylglycerophosphoethanolamine (R06364, EC 2.7.8.1). Catalysed by ethanolaminephosphotransferase: selenoi; choline/ethanolamine phosphotransferase: cept1b.
* sn-Glycerol 3-phosphate <=> Glycerone phosphate. sn-Glycerol 3-phosphate + NAD+ <=> Glycerone phosphate + NADH + H+ (R00842, EC 1.1.1.8). Catalysed by glycerol-3-phosphate dehydrogenase (NAD+): gpd1 (103134553), 103139187, 103147818.
* sn-Glycerol 3-phosphate <=> Glycerol. ATP + Glycerol <=> ADP + sn-Glycerol 3-phosphate (R00847, EC 2.7.1.30). Catalysed by glycerol kinase: gk (103130063), 103130229.
* Acylglycerone phosphate <=> O-Alkylglycerone phosphate. Acylglycerone phosphate + Long-chain alcohol <=> O-Alkylglycerone phosphate + Long-chain acid anion (R04311, EC 2.5.1.26). Catalysed by alkyldihydroxyacetonephosphate synthase: agps (103134326).
* 1-Alkyl-2-acetyl-sn-glycerol <=> 2-Acetyl-1-alkyl-sn-glycero-3-phosphocholine. CDP-choline + 1-Alkyl-2-acetyl-sn-glycerol <=> CMP + 2-Acetyl-1-alkyl-sn-glycero-3-phosphocholine (R04321, EC 2.7.8.2). Catalysed by diacylglycerol cholinephosphotransferase: chpt1; choline/ethanolamine phosphotransferase: cept1b.
* 2-Acetyl-1-alkyl-sn-glycero-3-phosphocholine <=> 1-Organyl-2-lyso-sn-glycero-3-phosphocholine. Acetyl-CoA + 1-Organyl-2-lyso-sn-glycero-3-phosphocholine <=> CoA + 2-Acetyl-1-alkyl-sn-glycero-3-phosphocholine (R03437, EC 2.3.1.67). Catalysed by lysophosphatidylcholine acyltransferase / lyso-PAF acetyltransferase: lpcat2 (103138102), lpcat1 (103146032), lpcat1 (103150082); lysophospholipid acyltransferase: lpcat4 (103144630).
* 1-Organyl-2-lyso-sn-glycero-3-phosphocholine <=> 1-Radyl-2-acyl-sn-glycero-3-phosphocholine. Acyl-CoA + 1-Organyl-2-lyso-sn-glycero-3-phosphocholine <=> CoA + 1-Radyl-2-acyl-sn-glycero-3-phosphocholine (R03438, EC 2.3.1.23). Catalysed by lysophosphatidylcholine acyltransferase / lyso-PAF acetyltransferase: lpcat2, lpcat1.
* 1-Organyl-2-lyso-sn-glycero-3-phosphocholine <=> 1-Radyl-2-acyl-sn-glycero-3-phosphocholine. 1-Radyl-2-acyl-sn-glycero-3-phosphocholine + H2O <=> 1-Organyl-2-lyso-sn-glycero-3-phosphocholine + Carboxylate (R07387, EC 3.1.1.4). Catalysed by secretory phospholipase A2: 103133329, pla2g12b, 103141376, pla2g1b, pla2g10, pla2g12a, 103144577, 103146324, proca1, pla2g3; phospholipase B1, membrane-associated: 103135184, plb1; cytosolic phospholipase A2: pla2g4ab, pla2g4c; calcium-independent phospholipase A2: pla2g6; HRAS-like suppressor 3: 103132139, 103134901, 103136891, 103149421.
* 2-Acetyl-1-alkyl-sn-glycero-3-phosphocholine <=> 1-Organyl-2-lyso-sn-glycero-3-phosphocholine. 2-Acetyl-1-alkyl-sn-glycero-3-phosphocholine + H2O <=> 1-Organyl-2-lyso-sn-glycero-3-phosphocholine + Acetate (R04452, EC 3.1.1.47). Catalysed by platelet-activating factor acetylhydrolase: pla2g7 (103149683); platelet-activating factor acetylhydrolase IB subunit alpha: 103155189; platelet-activating factor acetylhydrolase IB subunit beta/gamma: pafah1b2 (103133987), pafah1b3 (103139217).
* 1,2-Diacyl-sn-glycerol <=> Phosphatidate. ATP + 1,2-Diacyl-sn-glycerol <=> ADP + Phosphatidate (R02240, EC 2.7.1.107). Catalysed by diacylglycerol kinase (ATP): dgki (103129400), dgkq (103131210), dgke (103133098), dgkaa (103139133), dgkab (103144295), si:dkey-172j4.3 (103144646), dgkzb (103148623), dgkg (103149904), dgkb (103150302), dgkd (103152963), 103156580, 103156582.
* N-Acetyl-D-glucosamine 6-phosphate <=> D-Glucosamine 6-phosphate. N-Acetyl-D-glucosamine 6-phosphate + H2O <=> D-Glucosamine 6-phosphate + Acetate (R02059, EC 3.5.1.25). Catalysed by N-acetylglucosamine-6-phosphate deacetylase: amdhd2 (103130930).
* cis-4-Hydroxy-D-proline <=> 1-Pyrroline-4-hydroxy-2-carboxylate. cis-4-Hydroxy-D-proline + Oxygen <=> 1-Pyrroline-4-hydroxy-2-carboxylate + Hydrogen peroxide (R04221, EC 1.4.3.3). Catalysed by D-amino-acid oxidase: dao.
* 3-(Methylthio)propanoate <=> 1,2-Dihydroxy-5-(methylthio)pent-1-en-3-one. 1,2-Dihydroxy-5-(methylthio)pent-1-en-3-one + Oxygen <=> 3-(Methylthio)propanoate + Formate + CO (R07363, EC 1.13.11.53). Catalysed by 1,2-dihydroxy-3-keto-5-methylthiopentene dioxygenase: adi1.
* Ethylene oxide <=> Ethylene glycol. Ethylene oxide + H2O <=> Ethylene glycol (R05842, EC 3.3.2.10). Catalysed by soluble epoxide hydrolase / lipid-phosphate phosphatase: ephx2 (103154111).
* Phytic acid <=> 1-Diphosinositol pentakisphosphate. ATP + Phytic acid <=> ADP + 1-Diphosinositol pentakisphosphate (R05799, EC 2.7.4.24). Catalysed by inositol-hexakisphosphate/diphosphoinositol-pentakisphosphate 1-kinase: ppip5k1b (103152837), 103155226.
* 1-Diphosinositol pentakisphosphate <=> 1D-myo-Inositol 1,5-bis(diphosphate) 2,3,4,6-tetrakisphosphate. ATP + 1-Diphosinositol pentakisphosphate <=> ADP + 1D-myo-Inositol 1,5-bis(diphosphate) 2,3,4,6-tetrakisphosphate (R10548, EC 2.7.4.21). Catalysed by inositol-hexakisphosphate 5-kinase: 103133057, ip6k2b (103143232), 103145785, ip6k1 (103154463).
* Phytic acid <=> 5-PP-InsP5. ATP + Phytic acid <=> ADP + 5-PP-InsP5 (R09087, EC 2.7.4.21). Catalysed by inositol-hexakisphosphate 5-kinase: 103133057, ip6k2b, 103145785, ip6k1.
* 5-PP-InsP5 <=> 1D-myo-Inositol 1,5-bis(diphosphate) 2,3,4,6-tetrakisphosphate. ATP + 5-PP-InsP5 <=> ADP + 1D-myo-Inositol 1,5-bis(diphosphate) 2,3,4,6-tetrakisphosphate (R08964, EC 2.7.4.24). Catalysed by inositol-hexakisphosphate/diphosphoinositol-pentakisphosphate 1-kinase: ppip5k1b, 103155226.
* Calcidiol <=> Secalciferol. Calcidiol + 2 Reduced adrenal ferredoxin + 2 H+ + Oxygen <=> Secalciferol + 2 Oxidized adrenal ferredoxin + H2O (R09516, EC 1.14.15.16). Catalysed by vitamin D3 24-hydroxylase: cyp24a1 (103134567).
* Calcitriol <=> Calcitetrol. Calcitriol + 2 Reduced adrenal ferredoxin + 2 H+ + Oxygen <=> Calcitetrol + 2 Oxidized adrenal ferredoxin + H2O (R09515, EC 1.14.15.16). Catalysed by vitamin D3 24-hydroxylase: cyp24a1.
* 1-Acylglycerol <=> 1-Acyl-sn-glycerol 3-phosphate. ATP + 1-Acylglycerol <=> ADP + 1-Acyl-sn-glycerol 3-phosphate (R02757, EC 2.7.1.94). Catalysed by acylglycerol kinase: agk (103138873).
* 1-Acylglycerol <=> 1,2-Diacyl-sn-glycerol. Acyl-CoA + 1-Acylglycerol <=> CoA + 1,2-Diacyl-sn-glycerol (R03755, EC 2.3.1.22). Catalysed by 2-acylglycerol O-acyltransferase 2: mogat3a (103132369), mogat2 (103142113).
* 1-Acylglycerol <=> 1,2-Diacyl-sn-glycerol. 2,3-Dehydroacyl-CoA + 1-Acylglycerol <=> CoA + 1,2-Diacyl-sn-glycerol (R03756, EC 2.3.1.22). Catalysed by 2-acylglycerol O-acyltransferase 2: mogat3a, mogat2.
* Lactosylceramide <=> Globotriaosylceramide. H2O + Globotriaosylceramide <=> D-Galactose + Lactosylceramide (R05961, EC 3.2.1.22). Catalysed by alpha-galactosidase: gla.
* Globotriaosylceramide <=> Globoside. H2O + Globoside <=> N-Acetyl-D-galactosamine + Globotriaosylceramide (R05963, EC 3.2.1.52). Catalysed by hexosaminidase: hexb, hexa.
* Galactosylgloboside <=> Monosialylgalactosylgloboside. CMP-N-acetylneuraminate + Galactosylgloboside <=> CMP + Monosialylgalactosylgloboside (R05967, EC 2.4.3.2). Catalysed by beta-galactoside alpha-2,3-sialyltransferase (sialyltransferase 4A): 103132633, 103146683; beta-galactoside alpha-2,3-sialyltransferase (sialyltransferase 4B): st3gal2.
* Monosialylgalactosylgloboside <=> V3(NeuAc)2-Gb5Cer. Monosialylgalactosylgloboside + CMP-N-acetylneuraminate <=> V3(NeuAc)2-Gb5Cer + CMP (R13175, EC 2.4.3.8). Catalysed by alpha-N-acetylneuraminate alpha-2,8-sialyltransferase (sialyltransferase 8A): st8sia1.
* Lactosylceramide <=> iGb3-Cer. UDP-D-galactose + Lactosylceramide <=> UDP + iGb3-Cer (R11320, EC 2.4.1.87). Catalysed by alpha-1,3-galactosyltransferase 2: a3galt2 (103136623), 103144194.
* GM3 <=> GM2. UDP-N-acetyl-D-galactosamine + GM3 <=> UDP + GM2 (R05939, EC 2.4.1.92). Catalysed by (N-Acetylneuraminyl)-galactosylglucosylceramide N-acetylgalactosaminyltransferase: 103132481, 103133123, b4galnt1a (103141140), b4galnt1b (103147665).
* GM2 <=> GM1. UDP-D-galactose + GM2 <=> UDP + GM1 (R05941, EC 2.4.1.62). Catalysed by ganglioside galactosyltransferase: b3galt4 (103145033).
* GM1 <=> GD1a. CMP-N-acetylneuraminate + GM1 <=> CMP + GD1a (R05942, EC 2.4.3.2). Catalysed by beta-galactoside alpha-2,3-sialyltransferase (sialyltransferase 4A): 103132633, 103146683; beta-galactoside alpha-2,3-sialyltransferase (sialyltransferase 4B): st3gal2.
* GD1a <=> GT1a. CMP-N-acetylneuraminate + GD1a <=> CMP + GT1a (R05943, EC 2.4.3.-). Catalysed by alpha-N-acetyl-neuraminate alpha-2,8-sialyltransferase (sialyltransferase 8E): st8sia5.
* GM2 <=> GM1. GM1 + H2O <=> GM2 + D-Galactose (R06010, EC 3.2.1.23). Catalysed by beta-galactosidase: 103137808, 103148459.
* GM3 <=> GM2. GM2 + H2O <=> GM3 + N-Acetyl-D-galactosamine (R06004, EC 3.2.1.52). Catalysed by hexosaminidase: hexb, hexa.
* GD3 <=> GD2. UDP-N-acetyl-D-galactosamine + GD3 <=> UDP + GD2 (R05946, EC 2.4.1.92). Catalysed by (N-Acetylneuraminyl)-galactosylglucosylceramide N-acetylgalactosaminyltransferase: 103132481, 103133123, b4galnt1a, b4galnt1b.
* GD2 <=> GD1b. UDP-D-galactose + GD2 <=> UDP + GD1b (R05948, EC 2.4.1.62). Catalysed by ganglioside galactosyltransferase: b3galt4.
* GD1b <=> GT1b. CMP-N-acetylneuraminate + GD1b <=> CMP + GT1b (R05949, EC 2.4.3.2). Catalysed by beta-galactoside alpha-2,3-sialyltransferase (sialyltransferase 4A): 103132633, 103146683; beta-galactoside alpha-2,3-sialyltransferase (sialyltransferase 4B): st3gal2.
* GT1b <=> GQ1b. CMP-N-acetylneuraminate + GT1b <=> CMP + GQ1b (R05950, EC 2.4.99.-). Catalysed by alpha-N-acetyl-neuraminate alpha-2,8-sialyltransferase (sialyltransferase 8E): st8sia5.
* GT3 <=> GT2. UDP-N-acetyl-D-galactosamine + GT3 <=> UDP + GT2 (R05952, EC 2.4.1.92). Catalysed by (N-Acetylneuraminyl)-galactosylglucosylceramide N-acetylgalactosaminyltransferase: 103132481, 103133123, b4galnt1a, b4galnt1b.
* GT2 <=> GT1c. UDP-D-galactose + GT2 <=> UDP + GT1c (R05953, EC 2.4.1.62). Catalysed by ganglioside galactosyltransferase: b3galt4.
* Choline phosphate <=> Choline. Choline phosphate + H2O <=> Choline + Orthophosphate (R06871, EC 3.1.3.75). Catalysed by phosphoethanolamine/phosphocholine phosphatase: phospho1 (103142150), 103153392.
* Phosphatidylethanolamine <=> Phosphatidate. Phosphatidylethanolamine + H2O <=> Ethanolamine + Phosphatidate (R02051, EC 3.1.4.4). Catalysed by phospholipase D1/2: 103130056, pld2, pld1a; phospholipase D3/4: pld4, pld3, pld7.
* Phosphatidylethanolamine <=> Phosphatidylserine. Phosphatidylethanolamine + L-Serine <=> Phosphatidylserine + Ethanolamine (R07376, EC 2.7.8.29). Catalysed by phosphatidylserine synthase 2: ptdss2 (103134501).
* CDP-diacylglycerol <=> Phosphatidylglycerophosphate. CDP-diacylglycerol + sn-Glycerol 3-phosphate <=> CMP + Phosphatidylglycerophosphate (R01801, EC 2.7.8.5). Catalysed by CDP-diacylglycerol---glycerol-3-phosphate 3-phosphatidyltransferase: pgs1 (103145154).
* CDP-diacylglycerol + Phosphatidylglycerol <=> Cardiolipin. Phosphatidylglycerol + CDP-diacylglycerol <=> Cardiolipin + CMP (R02030, EC 2.7.8.41). Catalysed by cardiolipin synthase (CMP-forming): crls1 (103150345).
* D-Glucose 6-phosphate <=> D-Glucose. ATP + D-Glucose <=> ADP + D-Glucose 6-phosphate (R00299, EC 2.7.1.1, 2.7.1.2). Catalysed by hexokinase: 103131047, 103132021, 103136514, 103136515, hk2; glucokinase: gck.
* D-Glucose 6-phosphate <=> D-Glucose. D-Glucose 6-phosphate + H2O <=> D-Glucose + Orthophosphate (R00303, EC 3.1.3.9). Catalysed by glucose-6-phosphatase: g6pc2, g6pc3, g6pc1a.2, 103151819.
* D-Glucose 6-phosphate <=> D-Fructose 6-phosphate (R00771, EC 5.3.1.9). Catalysed by glucose-6-phosphate isomerase: gpia, gpib.
